Pantothenate and CoA biosynthesis in Salmonella typhimurium (strain ATCC 68169 / UK-1)
Subsystem of Path2Models BMID000000140576, a genome-scale metabolic model of Salmonella typhimurium (strain ATCC 68169 / UK-1). It holds 22 reactions and 45 genes.
The model assigns no subsystems; reactions are grouped by the KEGG pathway of their KEGG reaction, so a group may be only a fragment of its pathway. Arrows are two-way because the pipeline did not curate directions.

1. pyruvate:pyruvate acetaldehydetransferase (decarboxylating), EC 2.2.1.6, 4.1.3.18
   H(+) + 2 pyruvate <-> CO(2) + 2-acetyllactate  (intracellular)
   Genes: STMUK_0118 or STMUK_0119 or STMUK_3781 or STMUK_3782 or STMUK_3888 or STMUK_3889 or MetaCyc_GH9O_146_MONOMER or MetaCyc_GH9O_147_MONOMER or MetaCyc_GH9O_4707_MONOMER or MetaCyc_GH9O_4708_MONOMER or MetaCyc_GH9O_4836_MONOMER or MetaCyc_GH9O_4837_MONOMER

2. 2,3-Dihydroxy-3-methylbutanoate:NADP+ oxidoreductase (isomerizing), EC 1.1.1.86
   H(+) + 2-acetyllactate + NADPH <-> NADP(+) + 2,3-dihydroxy-3-methylbutanoate  (intracellular)
   Genes: STMUK_3896 or MetaCyc_GH9O_4844_MONOMER

3. 2,3-Dihydroxy-3-methylbutanoate hydro-lyase, EC 4.2.1.9
   2,3-dihydroxy-3-methylbutanoate <-> H2O + 3-methyl-2-oxobutanoate  (intracellular)
   Genes: STMUK_3516 or STMUK_3891 or MetaCyc_GH9O_4839_MONOMER

4. L-Valine:2-oxoglutarate aminotransferase, EC 2.6.1.42, 2.6.1.6
   3-methyl-2-oxobutanoate + L-glutamate <-> L-valine zwitterion + 2-oxoglutarate  (intracellular)
   Genes: STMUK_3890 or STMUK_2361 or STMUK_3651 or MetaCyc_GH9O_4838_MONOMER

5. 5,10-Methylenetetrahydrofolate:3-methyl-2-oxobutanoate hydroxymethyltransferase, EC 2.1.2.11
   (6R)-5,10-methylenetetrahydrofolate + H2O + 3-methyl-2-oxobutanoate <-> (6S)-5,6,7,8-tetrahydrofolate + 2-dehydropantoate  (intracellular)
   Genes: STMUK_0184 or MetaCyc_GH9O_224_MONOMER

6. (R)-Pantoate:NADP+ 2-oxidoreductase, EC 1.1.1.169
   H(+) + NADPH + 2-dehydropantoate <-> NADP(+) + (R)-pantoate  (intracellular)
   Genes: STMUK_0440 or STMUK_2605 or MetaCyc_GH9O_351_MONOMER

7. (R)-Pantoate:beta-alanine ligase (AMP-forming), EC 6.3.2.1
   H(+) + diphosphate(3-) + AMP + (R)-pantothenate <-> beta-alanine zwitterion + ATP + (R)-pantoate  (intracellular)
   Genes: STMUK_0183 or MetaCyc_GH9O_222_MONOMER

8. L-aspartate 1-carboxy-lyase (beta-alanine-forming), EC 4.1.1.11, 4.1.1.15
   H(+) + L-aspartate(1-) <-> CO(2) + beta-alanine zwitterion  (intracellular)
   Genes: STMUK_0182 or MetaCyc_GH9O_221_MONOMER

9. Pantothenate amidohydrolase, EC 3.5.1.22
   H2O + (R)-pantothenate <-> beta-alanine zwitterion + (R)-pantoate  (intracellular)
   Genes: STMUK_0183

10. (R)-4-phosphopantoate:beta-alanine ligase (AMP-forming), EC 6.3.2.36
   H(+) + diphosphate(3-) + AMP + (R)-4'-phosphopantothenate <-> beta-alanine zwitterion + (R)-4-phosphonatopantoate + ATP  (intracellular)
   Genes: MetaCyc_GH9O_4618_MONOMER

11. N-[(R)-4'-Phosphopantothenoyl]-L-cysteine carboxy-lyase, EC 4.1.1.36
   H(+) + N-[(R)-4-phosphonatopantothenoyl]-L-cysteinate <-> CO(2) + D-pantetheine 4'-phosphate  (intracellular)
   Genes: STMUK_3716 or MetaCyc_GH9O_4618_MONOMER

12. [Acyl-carrier-protein] 4'-pantetheine-phosphohydrolase, EC 3.1.4.14
   H2O + holo-[acyl-carrier protein] <-> apo-[acyl-carrier protein] + D-pantetheine 4'-phosphate  (intracellular)
   Genes: STMUK_0409 or MetaCyc_GH9O_3177_MONOMER

13. CoA:apo-[acyl-carrier-protein] pantetheinephosphotransferase, EC 2.7.8.-, 2.7.8.7
   CoA + apo-[acyl-carrier protein] <-> adenosine 3',5'-bisphosphate + holo-[acyl-carrier protein]  (intracellular)
   Genes: STMUK_2609 or STMUK_3568 or MetaCyc_GH9O_347_MONOMER or MetaCyc_GH9O_4438_MONOMER

14. ATP:pantothenate 4'-phosphotransferase, EC 2.7.1.33, 2.7.1.34
   H(+) + D-pantetheine 4'-phosphate + ADP <-> pantetheine + ATP  (intracellular)
   Genes: STMUK_4123

15. ATP:pantetheine-4'-phosphate adenylyltransferase, EC 2.7.7.3
   H(+) + ATP + D-pantetheine 4'-phosphate <-> diphosphate(3-) + 3'-dephospho-CoA(2-)  (intracellular)
   Genes: STMUK_3711 or MetaCyc_GH9O_4613_MONOMER

16. ATP:dephospho-CoA 3'-phosphotransferase, EC 2.7.1.24
   H(+) + CoA + ADP <-> ATP + 3'-dephospho-CoA(2-)  (intracellular)
   Genes: STMUK_0142 or MetaCyc_GH9O_174_MONOMER

17. Dephospho-CoA nucleotidohydrolase, EC 3.6.1.9
   H2O + 3'-dephospho-CoA(2-) <-> 2 H(+) + AMP + D-pantetheine 4'-phosphate  (intracellular)
   Genes: STMUK_3711

18. (R)-4'-Phosphopantothenate:L-cysteine ligase, EC 6.3.2.5
   H(+) + diphosphate(3-) + AMP + N-[(R)-4-phosphonatopantothenoyl]-L-cysteinate <-> ATP + (R)-4'-phosphopantothenate + L-cysteine zwitterion  (intracellular)
   Genes: STMUK_3716

19. (R)-4'-Phosphopantothenate:L-cysteine ligase, EC 6.3.2.5
   (R)-4'-phosphopantothenate + L-cysteine zwitterion + CTP(3-) <-> H(+) + diphosphate(3-) + CMP + N-[(R)-4-phosphonatopantothenoyl]-L-cysteinate  (intracellular)
   Genes: STMUK_3716 or MetaCyc_GH9O_4618_MONOMER

20. ATP:pantothenate 4'-phosphotransferase, EC 2.7.1.33
   H(+) + N-[(R)-4-phosphonatopantothenoyl]-L-cysteinate + ADP <-> ATP + N-[(R)-pantothenoyl]-L-cysteinate  (intracellular)
   Genes: STMUK_4123

21. ATP:pantothenate 4'-phosphotransferase, EC 2.7.1.33
   H(+) + (R)-4'-phosphopantothenate + ADP <-> ATP + (R)-pantothenate  (intracellular)
   Genes: STMUK_4123 or MetaCyc_GH9O_5116_MONOMER

22. 5,6-Dihydrouracil:NAD+ oxidoreductase, EC 1.3.1.1
   H(+) + NADH(2-) + uracil <-> 5,6-dihydrouracil + NAD(+)  (intracellular)
   Genes: MetaCyc_GH9O_827_MONOMER

Genes: STMUK_3890, STMUK_2361, STMUK_3651, MetaCyc_GH9O_4838_MONOMER, STMUK_3516, STMUK_3891, MetaCyc_GH9O_4839_MONOMER, STMUK_0118, STMUK_0119, STMUK_3781, STMUK_3782, STMUK_3888, STMUK_3889, MetaCyc_GH9O_146_MONOMER, MetaCyc_GH9O_147_MONOMER, MetaCyc_GH9O_4707_MONOMER, MetaCyc_GH9O_4708_MONOMER, MetaCyc_GH9O_4836_MONOMER, MetaCyc_GH9O_4837_MONOMER, STMUK_0183, MetaCyc_GH9O_222_MONOMER, STMUK_0182, MetaCyc_GH9O_221_MONOMER, STMUK_0142, MetaCyc_GH9O_174_MONOMER, STMUK_2609, STMUK_3568, MetaCyc_GH9O_347_MONOMER, MetaCyc_GH9O_4438_MONOMER, STMUK_0409, MetaCyc_GH9O_3177_MONOMER, STMUK_4123, STMUK_3716, MetaCyc_GH9O_4618_MONOMER, MetaCyc_GH9O_5116_MONOMER, STMUK_0440, STMUK_2605, MetaCyc_GH9O_351_MONOMER, STMUK_0184, MetaCyc_GH9O_224_MONOMER, STMUK_3896, MetaCyc_GH9O_4844_MONOMER, STMUK_3711, MetaCyc_GH9O_4613_MONOMER, MetaCyc_GH9O_827_MONOMER